CA1 (SystemsBioinformatics/pub-data): ATP-driven transport
Organism: an organism or community that the file does not name
3 reactions and 12 genes.
The model file names no subsystems; reactions are grouped by the subsystem or pathway that their identifiers have in BiGG, VMH, KEGG or MetaCyc, so a group may be only a fragment of its pathway.

1. L-arginine transport via ABC system (R_ARGabc), EC 3.6.3.21
   ATP [cytosol] + H2O [cytosol] + L-Arginine [extracellular space] -> ADP [cytosol] + Phosphate [cytosol] + H+ [cytosol] + L-Arginine [cytosol]
   Genes: BP1852 or BP1855 or (BP1507 and BP1510)
   Note: RHEA: 29879;29880;29881;29882
MetaNetX (MNX) Equation: MNXR785
BioCyc: META:ABC-4-RXN

2. L-lysine transport via ABC system (R_LYSabc), EC 3.6.3.21
   ATP [cytosol] + H2O [cytosol] + L-Lysine [extracellular space] -> ADP [cytosol] + Phosphate [cytosol] + H+ [cytosol] + L-Lysine [cytosol]
   Genes: BP1507 and BP1510
   Note: RHEA: 29887;29888;29889;29890
MetaNetX (MNX) Equation: MNXR3354
BioCyc: META:ABC-3-RXN

3. L-threonine transport via ABC system (R_THRabc)
   ATP [cytosol] + H2O [cytosol] + L-Threonine [extracellular space] -> ADP [cytosol] + Phosphate [cytosol] + H+ [cytosol] + L-Threonine [cytosol]
   Genes: (BP1273 and BP1274 and BP1276 and BP1285) or (BP2743 and BP2744 and BP2746 and BP3322)
   Note: MetaNetX (MNX) Equation: MNXR5066

Genes: BP1852, BP1855, BP1507, BP1510, BP1273, BP1274, BP1276, BP1285, BP2743, BP2744, BP2746, BP3322